A KEGG organism pathway
Organism: Streptomyces sp. MOE7 (Prokaryotes > Bacteria > Actinomycetota > Streptomyces) (part 3 of 9)
The steps and any description are KEGG's general ones. This genome's genes are matched to them by orthology.

## Reaction sequence 33
Step 2: Betaine aldehyde <=> Betaine. Betaine aldehyde + NAD+ + H2O <=> Betaine + NADH + 2 H+ (R02565, EC 1.2.1.8). Catalysed by betaine-aldehyde dehydrogenase: STRMOE7_04990, STRMOE7_23825, STRMOE7_27660, STRMOE7_27680, STRMOE7_31475. Alternatively: Betaine aldehyde + NADP+ + H2O <=> Betaine + NADPH + 2 H+ (R02566, EC 1.2.1.8). Catalysed by betaine-aldehyde dehydrogenase: STRMOE7_04990, STRMOE7_23825, STRMOE7_27660, STRMOE7_27680, STRMOE7_31475. Alternatively: Betaine aldehyde + Oxygen + H2O <=> Betaine + Hydrogen peroxide (R08211, EC 1.1.3.17). Catalysed by choline oxidase: STRMOE7_04980, STRMOE7_31465.

## Reaction sequence 34
Step 1: Glycine + Lipoylprotein <=> [Protein]-S8-aminomethyldihydrolipoyllysine + CO2 (R03425, EC 1.4.4.2). Catalysed by glycine cleavage system P protein (glycine dehydrogenase): STRMOE7_06205.
Step 2: [Protein]-S8-aminomethyldihydrolipoyllysine + Tetrahydrofolate <=> Dihydrolipoylprotein + 5,10-Methylenetetrahydrofolate + Ammonia (R04125, EC 2.1.2.10). Catalysed by glycine cleavage system T protein (aminomethyltransferase): STRMOE7_26850.
Step 3: Dihydrolipoylprotein <=> Lipoylprotein. Dihydrolipoylprotein + NAD+ <=> Lipoylprotein + NADH + H+ (R03815, EC 1.8.1.4). Catalysed by dihydrolipoyl dehydrogenase: STRMOE7_11690.
Step 4: From the substrate of step 2: Glycine + Tetrahydrofolate <=> Ammonia + 5,10-Methylenetetrahydrofolate. Glycine + Tetrahydrofolate + NAD+ <=> 5,10-Methylenetetrahydrofolate + Ammonia + CO2 + NADH + H+ (R01221, EC 1.4.1.27). Catalysed by glycine cleavage system P protein (glycine dehydrogenase): STRMOE7_06205; dihydrolipoyl dehydrogenase: STRMOE7_11690; glycine cleavage system T protein (aminomethyltransferase): STRMOE7_26850; glycine cleavage system H protein: STRMOE7_26845.

## Reaction sequence 35
Step 1: 3-Methyl-2-oxobutanoic acid + Acetyl-CoA <=> alpha-Isopropylmalate. alpha-Isopropylmalate + CoA <=> Acetyl-CoA + 3-Methyl-2-oxobutanoic acid + H2O (R01213, EC 2.3.3.13). Catalysed by 2-isopropylmalate synthase: STRMOE7_03080, STRMOE7_27160.
Step 2: alpha-Isopropylmalate => (2R,3S)-3-Isopropylmalate. alpha-Isopropylmalate <=> 2-Isopropylmaleate + H2O (R03968, EC 4.2.1.33). Catalysed by 3-isopropylmalate/(R)-2-methylmalate dehydratase large subunit: STRMOE7_27280; 3-isopropylmalate/(R)-2-methylmalate dehydratase small subunit: STRMOE7_27285. Then: (2R,3S)-3-Isopropylmalate <=> 2-Isopropylmaleate + H2O (R04001, EC 4.2.1.33). Catalysed by 3-isopropylmalate/(R)-2-methylmalate dehydratase large subunit: STRMOE7_27280; 3-isopropylmalate/(R)-2-methylmalate dehydratase small subunit: STRMOE7_27285.
Step 3: (2R,3S)-3-Isopropylmalate <=> 4-Methyl-2-oxopentanoate. (2R,3S)-3-Isopropylmalate + NAD+ <=> (2S)-2-Isopropyl-3-oxosuccinate + NADH + H+ (R04426, EC 1.1.1.85). Catalysed by 3-isopropylmalate dehydrogenase: STRMOE7_27115. Then: 4-Methyl-2-oxopentanoate + CO2 <=> (2S)-2-Isopropyl-3-oxosuccinate (R01652). Non-enzymatic.

## Reaction sequence 36
Step 1: Octanoyl-[acp] <=> [Lipoyl-carrier protein E2]-N6-octanoyl-L-lysine. Octanoyl-[acp] + Lipoyl-carrier protein E2 <=> [Lipoyl-carrier protein E2]-N6-octanoyl-L-lysine + Acyl-carrier protein (R12427, EC 2.3.1.181). Catalysed by lipoyl(octanoyl) transferase: STRMOE7_11745.
Step 2: [Lipoyl-carrier protein E2]-N6-octanoyl-L-lysine <=> Enzyme N6-(dihydrolipoyl)lysine. [Lipoyl-carrier protein E2]-N6-octanoyl-L-lysine + [Fe-S] cluster scaffold protein carrying a [4Fe-4S]2+ cluster + 2 S-Adenosyl-L-methionine + 2 Reduced [2Fe-2S] ferredoxin + 8 H+ <=> Enzyme N6-(dihydrolipoyl)lysine + [Fe-S] cluster scaffold protein + 2 Hydrogen sulfide + 4 Fe2+ + 2 L-Methionine + 2 5'-Deoxyadenosine + 2 Oxidized [2Fe-2S] ferredoxin (R12423, EC 2.8.1.8). Catalysed by lipoyl synthase: STRMOE7_11750.
Step 3: From the substrate of step 1: Octanoyl-[acp] <=> [Glycine cleavage system H]-N6-octanoyl-L-lysine. Octanoyl-[acp] + Glycine cleavage system H <=> [Glycine cleavage system H]-N6-octanoyl-L-lysine + Acyl-carrier protein (R12428, EC 2.3.1.181). Catalysed by lipoyl(octanoyl) transferase: STRMOE7_11745.
Step 4: [Glycine cleavage system H]-N6-octanoyl-L-lysine <=> Dihydrolipoylprotein. [Glycine cleavage system H]-N6-octanoyl-L-lysine + [Fe-S] cluster scaffold protein carrying a [4Fe-4S]2+ cluster + 2 S-Adenosyl-L-methionine + 2 Reduced [2Fe-2S] ferredoxin + 8 H+ <=> Dihydrolipoylprotein + [Fe-S] cluster scaffold protein + 2 Hydrogen sulfide + 4 Fe2+ + 2 L-Methionine + 2 5'-Deoxyadenosine + 2 Oxidized [2Fe-2S] ferredoxin (R12424, EC 2.8.1.8). Catalysed by lipoyl synthase: STRMOE7_11750.

## Reaction sequence 37
Step 1: L-Ornithine <=> L-Glutamate 5-semialdehyde. L-Ornithine + 2-Oxoglutarate <=> L-Glutamate 5-semialdehyde + L-Glutamate (R00667, EC 2.6.1.13). Catalysed by ornithine--oxo-acid transaminase: STRMOE7_21100, STRMOE7_23980, STRMOE7_31900.
Step 2: L-Glutamate 5-semialdehyde <=> (S)-1-Pyrroline-5-carboxylate. L-Glutamate 5-semialdehyde <=> (S)-1-Pyrroline-5-carboxylate + H2O (R03314). Non-enzymatic.
Step 3: (S)-1-Pyrroline-5-carboxylate <=> L-Proline. L-Proline + NAD+ <=> (S)-1-Pyrroline-5-carboxylate + NADH + H+ (R01248, EC 1.5.1.2). Catalysed by pyrroline-5-carboxylate reductase: STRMOE7_22305. Alternatively: L-Proline + NADP+ <=> (S)-1-Pyrroline-5-carboxylate + NADPH + H+ (R01251, EC 1.5.1.2). Catalysed by pyrroline-5-carboxylate reductase: STRMOE7_22305.
Step 4: L-Proline <=> (S)-1-Pyrroline-5-carboxylate. L-Proline + Quinone <=> (S)-1-Pyrroline-5-carboxylate + Hydroquinone (R01253, EC 1.5.5.2). Catalysed by proline dehydrogenase: STRMOE7_27100.

## Reaction sequence 38
Step 1: GMP <=> Guanosine. GMP + H2O <=> Guanosine + Orthophosphate (R01227, EC 3.1.3.5). Catalysed by 5'-nucleotidase: STRMOE7_08410; 5'-nucleotidase: STRMOE7_14795; 5'-nucleotidase / UDP-sugar diphosphatase: STRMOE7_28760.
Step 2: Guanosine <=> Guanine. Guanosine + Orthophosphate <=> Guanine + alpha-D-Ribose 1-phosphate (R02147, EC 2.4.2.1). Catalysed by purine-nucleoside phosphorylase: STRMOE7_24370; purine-nucleoside/S-methyl-5'-thioadenosine phosphorylase / adenosine deaminase: STRMOE7_11200.
Step 3: Guanine <=> Xanthine. Guanine + H2O <=> Xanthine + Ammonia (R01676, EC 3.5.4.3). Catalysed by guanine deaminase: STRMOE7_07055.
Step 4: Xanthine <=> Urate. Reaction R02103 (STRMOE7_30015, STRMOE7_33230, STRMOE7_30010, STRMOE7_33225, STRMOE7_30005, STRMOE7_33220), as in step 1 of reaction sequence 14.

## Reaction sequence 39
Step 1: 3-Phospho-D-glycerate <=> 3-Phosphonooxypyruvate. 3-Phospho-D-glycerate + NAD+ <=> 3-Phosphonooxypyruvate + NADH + H+ (R01513, EC 1.1.1.95). Catalysed by D-3-phosphoglycerate dehydrogenase / 2-oxoglutarate reductase: STRMOE7_27075, STRMOE7_32505.
Step 2: 3-Phosphonooxypyruvate <=> O-Phospho-L-serine. O-Phospho-L-serine + 2-Oxoglutarate <=> 3-Phosphonooxypyruvate + L-Glutamate (R04173, EC 2.6.1.52). Catalysed by phosphoserine aminotransferase: STRMOE7_23365.
Step 3: O-Phospho-L-serine <=> L-Serine. O-Phospho-L-serine + H2O <=> L-Serine + Orthophosphate (R00582, EC 3.1.3.3). Catalysed by phosphoserine phosphatase: STRMOE7_09965, STRMOE7_20095.

## Reaction sequence 40
Step 1: Dimethylallyl diphosphate + Isopentenyl diphosphate <=> Geranyl diphosphate. Dimethylallyl diphosphate + Isopentenyl diphosphate <=> Diphosphate + Geranyl diphosphate (R01658, EC 2.5.1.1). Catalysed by geranylgeranyl diphosphate synthase, type I: STRMOE7_28870, STRMOE7_31875, STRMOE7_33625, STRMOE7_36155.
Step 2: Geranyl diphosphate + Isopentenyl diphosphate <=> trans,trans-Farnesyl diphosphate. Geranyl diphosphate + Isopentenyl diphosphate <=> Diphosphate + trans,trans-Farnesyl diphosphate (R02003, EC 2.5.1.10). Catalysed by geranylgeranyl diphosphate synthase, type I: STRMOE7_28870, STRMOE7_31875, STRMOE7_33625, STRMOE7_36155.
Step 3: trans,trans-Farnesyl diphosphate + Isopentenyl diphosphate <=> Geranylgeranyl diphosphate. trans,trans-Farnesyl diphosphate + Isopentenyl diphosphate <=> Diphosphate + Geranylgeranyl diphosphate (R02061, EC 2.5.1.29). Catalysed by geranylgeranyl diphosphate synthase, type I: STRMOE7_28870, STRMOE7_31875, STRMOE7_33625, STRMOE7_36155.

## Reaction sequence 41
Step 1: L-Glutamate <=> L-Glutamyl 5-phosphate. ATP + L-Glutamate <=> ADP + L-Glutamyl 5-phosphate (R00239, EC 2.7.2.11). Catalysed by glutamate 5-kinase: STRMOE7_13765.
Step 2: L-Glutamyl 5-phosphate <=> L-Glutamate 5-semialdehyde. L-Glutamate 5-semialdehyde + Orthophosphate + NADP+ <=> L-Glutamyl 5-phosphate + NADPH + H+ (R03313, EC 1.2.1.41). Catalysed by glutamate-5-semialdehyde dehydrogenase: STRMOE7_13755.
Step 3: L-Glutamate 5-semialdehyde <=> (S)-1-Pyrroline-5-carboxylate. L-Glutamate 5-semialdehyde <=> (S)-1-Pyrroline-5-carboxylate + H2O (R03314). Non-enzymatic.
Step 4: (S)-1-Pyrroline-5-carboxylate <=> L-Proline. Reaction R01251 (STRMOE7_22305), as in step 3 of reaction sequence 37.

## Reaction sequence 42
Step 1: Propanoyl-CoA <=> (S)-Methylmalonyl-CoA. ATP + Propanoyl-CoA + HCO3- <=> ADP + Orthophosphate + (S)-Methylmalonyl-CoA (R01859, EC 6.4.1.3). Catalysed by acetyl-CoA/propionyl-CoA/long-chain acyl-CoA carboxylase, biotin carboxylase, biotin carboxyl carrier protein: STRMOE7_24405; propionyl-CoA/long-chain acyl-CoA carboxylase carboxyl transferase subunit: STRMOE7_24455; acyl-CoA carboxylase epsilon subunit: STRMOE7_24450.
Step 2: (S)-Methylmalonyl-CoA <=> (R)-Methylmalonyl-CoA. (R)-Methylmalonyl-CoA <=> (S)-Methylmalonyl-CoA (R02765, EC 5.1.99.1). Catalysed by methylmalonyl-CoA/ethylmalonyl-CoA epimerase: STRMOE7_26445.
Step 3: (R)-Methylmalonyl-CoA <=> Succinyl-CoA (R00833, EC 5.4.99.2). Catalysed by methylmalonyl-CoA mutase: STRMOE7_31540; methylmalonyl-CoA mutase, N-terminal domain: STRMOE7_24135.

## Reaction sequence 43
Step 1: Phosphatidate <=> CDP-diacylglycerol. CTP + Phosphatidate <=> Diphosphate + CDP-diacylglycerol (R01799, EC 2.7.7.41). Catalysed by phosphatidate cytidylyltransferase: STRMOE7_27590.
Step 2: CDP-diacylglycerol <=> Phosphatidylserine. CDP-diacylglycerol + L-Serine <=> CMP + Phosphatidylserine (R01800, EC 2.7.8.8). Catalysed by CDP-diacylglycerol---serine O-phosphatidyltransferase: STRMOE7_31070.
Step 3: Phosphatidylserine <=> Phosphatidylethanolamine. Phosphatidylserine <=> Phosphatidylethanolamine + CO2 (R02055, EC 4.1.1.65). Catalysed by phosphatidylserine decarboxylase: STRMOE7_31075.

## Reaction sequence 44 (genes listed for only part of it)
Step 1: Putrescine <=> N-Acetylputrescine. Reaction R01156. No gene is listed for this step.
Step 2: N-Acetylputrescine <=> N4-Acetylaminobutanal. N-Acetylputrescine + H2O + Oxygen <=> N4-Acetylaminobutanal + Ammonia + Hydrogen peroxide (R04025, EC 1.4.3.4). Catalysed by monoamine oxidase: STRMOE7_33755.
Step 3: N4-Acetylaminobutanal <=> 4-Acetamidobutanoate. N4-Acetylaminobutanal + NAD+ + H2O <=> 4-Acetamidobutanoate + NADH + H+ (R05050, EC 1.2.1.3). Catalysed by aldehyde dehydrogenase (NAD+): STRMOE7_09290, STRMOE7_12450, STRMOE7_21880, STRMOE7_24350, STRMOE7_31270.
Step 4: 4-Acetamidobutanoate <=> 4-Aminobutanoate. Reaction R01987. No gene is listed for this step.

## Reaction sequence 45
Step 1: Acetyl-CoA <=> Acetyl phosphate. Acetyl-CoA + Orthophosphate <=> CoA + Acetyl phosphate (R00230, EC 2.3.1.8). Catalysed by phosphate acetyltransferase: STRMOE7_26585.
Step 2: Acetyl phosphate <=> Acetate. ATP + Acetate <=> ADP + Acetyl phosphate (R00315, EC 2.7.2.1). Catalysed by acetate kinase: STRMOE7_26580.

## Reaction sequence 46 (genes listed for only part of it)
Step 1: Uroporphyrinogen III <=> Precorrin 2. Reaction R03194 (STRMOE7_08345, STRMOE7_18345), as in step 6 of reaction sequence 13.
Step 2: Precorrin 2 <=> Sirohydrochlorin. Reaction R03947 (STRMOE7_08345), as in step 7 of reaction sequence 13.
Step 3: Sirohydrochlorin <=> Cobalt-sirohydrochlorin. Sirohydrochlorin + Cobalt ion <=> Cobalt-sirohydrochlorin + 2 H+ (R05807, EC 4.99.1.3). Catalysed by sirohydrochlorin cobaltochelatase: STRMOE7_10230.
Step 4: Cobalt-sirohydrochlorin <=> Cobalt-factor III. Cobalt-sirohydrochlorin + S-Adenosyl-L-methionine <=> Cobalt-factor III + S-Adenosyl-L-homocysteine (R05808, EC 2.1.1.151). Catalysed by precorrin-2 C20-methyltransferase / precorrin-3B C17-methyltransferase: STRMOE7_19275.
Step 5: Cobalt-factor III <=> Cobalt-precorrin 4. Reaction R11580. No gene is listed for this step.
Step 6: Cobalt-precorrin 4 <=> Cobalt-precorrin 5A. Cobalt-precorrin 4 + S-Adenosyl-L-methionine <=> Cobalt-precorrin 5A + S-Adenosyl-L-homocysteine (R05810, EC 2.1.1.271). Catalysed by precorrin-4/cobalt-precorrin-4 C11-methyltransferase: STRMOE7_19330.
Step 7: Cobalt-precorrin 5A <=> Cobalt-precorrin 5B. Cobalt-precorrin 5A + H2O <=> Cobalt-precorrin 5B + Acetaldehyde (R07772, EC 3.7.1.12). Catalysed by cobalt-precorrin 5A hydrolase: STRMOE7_10225.
Step 8: Cobalt-precorrin 5B <=> Cobalt-precorrin 6. Cobalt-precorrin 5B + S-Adenosyl-L-methionine <=> Cobalt-precorrin 6 + S-Adenosyl-L-homocysteine (R07773, EC 2.1.1.195). Catalysed by cobalt-precorrin-5B (C1)-methyltransferase: STRMOE7_19320.
Step 9: Cobalt-precorrin 6 <=> Cobalt-dihydro-precorrin 6. Cobalt-precorrin 6 + NADH + H+ <=> Cobalt-dihydro-precorrin 6 + NAD+ (R05812, EC 1.3.1.106). Catalysed by precorrin-6A/cobalt-precorrin-6A reductase: STRMOE7_19315.
Step 10: Cobalt-dihydro-precorrin 6 <=> Cobalt-precorrin 7. Cobalt-dihydro-precorrin 6 + S-Adenosyl-L-methionine <=> Cobalt-precorrin 7 + S-Adenosyl-L-homocysteine + CO2 (R07774, EC 2.1.1.196). Catalysed by precorrin-6B C5,15-methyltransferase / cobalt-precorrin-6B C5,C15-methyltransferase: STRMOE7_08355, STRMOE7_19335.
Step 11: Cobalt-precorrin 7 <=> Cobalt-precorrin 8. Cobalt-precorrin 7 + S-Adenosyl-L-methionine <=> Cobalt-precorrin 8 + S-Adenosyl-L-homocysteine (R07775, EC 2.1.1.289). Catalysed by precorrin-6B C5,15-methyltransferase / cobalt-precorrin-6B C5,C15-methyltransferase: STRMOE7_08355, STRMOE7_19335.
Step 12: Cobalt-precorrin 8 <=> Cobyrinate (R05814, EC 5.4.99.60). Catalysed by precorrin-8X/cobalt-precorrin-8 methylmutase: cobH (STRMOE7_19270).
Step 13: Cobyrinate <=> Cob(II)yrinate a,c diamide. Cobyrinate + 2 L-Glutamine + 2 ATP + 2 H2O <=> Cob(II)yrinate a,c diamide + 2 L-Glutamate + 2 ADP + 2 Orthophosphate (R05815, EC 6.3.5.11). Catalysed by cobyrinic acid a,c-diamide synthase: STRMOE7_10215.

## Reaction sequence 47 (genes listed for only part of it)
Step 1: GTP <=> Formamidopyrimidine nucleoside triphosphate. GTP + H2O <=> Formamidopyrimidine nucleoside triphosphate (R00428, EC 3.5.4.16). Catalysed by GTP cyclohydrolase IA: STRMOE7_02610, STRMOE7_33535.
Step 2: Formamidopyrimidine nucleoside triphosphate <=> 2,5-Diaminopyrimidine nucleoside triphosphate. Formamidopyrimidine nucleoside triphosphate + H2O <=> 2,5-Diaminopyrimidine nucleoside triphosphate + Formate (R05046, EC 3.5.4.16). Catalysed by GTP cyclohydrolase IA: STRMOE7_02610, STRMOE7_33535.
Step 3: 2,5-Diaminopyrimidine nucleoside triphosphate <=> 2,5-Diamino-6-(5'-triphosphoryl-3',4'-trihydroxy-2'-oxopentyl)-amino-4-oxopyrimidine (R05048, EC 3.5.4.16). Catalysed by GTP cyclohydrolase IA: STRMOE7_02610, STRMOE7_33535.
Step 4: 2,5-Diamino-6-(5'-triphosphoryl-3',4'-trihydroxy-2'-oxopentyl)-amino-4-oxopyrimidine <=> 7,8-Dihydroneopterin 3'-triphosphate. 7,8-Dihydroneopterin 3'-triphosphate + H2O <=> 2,5-Diamino-6-(5'-triphosphoryl-3',4'-trihydroxy-2'-oxopentyl)-amino-4-oxopyrimidine (R04639, EC 3.5.4.16). Catalysed by GTP cyclohydrolase IA: STRMOE7_02610, STRMOE7_33535.
Step 5: 7,8-Dihydroneopterin 3'-triphosphate <=> Dihydroneopterin phosphate. Reaction R04638. No gene is listed for this step.
Step 6: Dihydroneopterin phosphate <=> 7,8-Dihydroneopterin. Reaction R04621. No gene is listed for this step.
  Alternative to steps 5-6: 7,8-Dihydroneopterin 3'-triphosphate <=> 7,8-Dihydroneopterin. 7,8-Dihydroneopterin 3'-triphosphate + 3 H2O <=> 7,8-Dihydroneopterin + 3 Orthophosphate (R04620, EC 3.1.3.1). Catalysed by alkaline phosphatase D: STRMOE7_11140, STRMOE7_12230, STRMOE7_34775.
Step 7: 7,8-Dihydroneopterin <=> 6-(Hydroxymethyl)-7,8-dihydropterin. 7,8-Dihydroneopterin <=> Glycolaldehyde + 6-(Hydroxymethyl)-7,8-dihydropterin (R03504, EC 4.1.2.25). Catalysed by 7,8-dihydroneopterin aldolase/epimerase/oxygenase: STRMOE7_21985.
Step 8: 6-(Hydroxymethyl)-7,8-dihydropterin <=> 6-Hydroxymethyl-7,8-dihydropterin diphosphate. ATP + 6-(Hydroxymethyl)-7,8-dihydropterin <=> AMP + 6-Hydroxymethyl-7,8-dihydropterin diphosphate (R03503, EC 2.7.6.3). Catalysed by 2-amino-4-hydroxy-6-hydroxymethyldihydropteridine diphosphokinase: STRMOE7_21990.
Step 9: From the product of step 7: 6-(Hydroxymethyl)-7,8-dihydropterin <=> Dihydropteroate. 6-(Hydroxymethyl)-7,8-dihydropterin + 4-Aminobenzoate <=> Dihydropteroate + H2O (R03066, EC 2.5.1.15). Catalysed by dihydropteroate synthase: STRMOE7_21975, STRMOE7_25245.
Step 10: From the product of step 8: 6-Hydroxymethyl-7,8-dihydropterin diphosphate <=> Dihydropteroate. 6-Hydroxymethyl-7,8-dihydropterin diphosphate + 4-Aminobenzoate <=> Diphosphate + Dihydropteroate (R03067, EC 2.5.1.15). Catalysed by dihydropteroate synthase: STRMOE7_21975, STRMOE7_25245.
Step 11: Dihydropteroate <=> Dihydrofolate. ATP + Dihydropteroate + L-Glutamate <=> ADP + Orthophosphate + Dihydrofolate (R02237, EC 6.3.2.12, 6.3.2.17). Catalysed by dihydrofolate synthase / folylpolyglutamate synthase: STRMOE7_13860.
Step 12: Dihydrofolate <=> Tetrahydrofolate. Reaction R00936 or R00939. No gene is listed for this step.

## Reaction sequence 48 (genes listed for only part of it)
Step 1: Uroporphyrinogen III <=> Precorrin 2. Reaction R03194 (STRMOE7_08345, STRMOE7_18345), as in step 6 of reaction sequence 13.
Step 2: Precorrin 2 <=> Precorrin 3A. S-Adenosyl-L-methionine + Precorrin 2 <=> S-Adenosyl-L-homocysteine + Precorrin 3A + H+ (R03948, EC 2.1.1.130). Catalysed by precorrin-2 C20-methyltransferase / precorrin-3B C17-methyltransferase: STRMOE7_19275.
Step 3: Precorrin 3A <=> Precorrin 3B. Precorrin 3A + Oxygen + NADH + H+ <=> Precorrin 3B + NAD+ + H2O (R05217, EC 1.14.13.83). Catalysed by precorrin-3B synthase: STRMOE7_19265.
Step 4: Precorrin 3B <=> Precorrin 4. S-Adenosyl-L-methionine + Precorrin 3B <=> S-Adenosyl-L-homocysteine + Precorrin 4 (R05180, EC 2.1.1.131). Catalysed by precorrin-2 C20-methyltransferase / precorrin-3B C17-methyltransferase: STRMOE7_19275.
Step 5: Precorrin 4 <=> Precorrin 5. S-Adenosyl-L-methionine + Precorrin 4 <=> S-Adenosyl-L-homocysteine + Precorrin 5 (R05181, EC 2.1.1.133). Catalysed by precorrin-4/cobalt-precorrin-4 C11-methyltransferase: STRMOE7_19330.
Step 6: Precorrin 5 <=> Precorrin 6X. Reaction R05219. No gene is listed for this step.
Step 7: Precorrin 6X <=> Precorrin 6Y. Precorrin 6Y + NADP+ <=> Precorrin 6X + NADPH + H+ (R05150, EC 1.3.1.54). Catalysed by precorrin-6A/cobalt-precorrin-6A reductase: STRMOE7_19315.
Step 8: Precorrin 6Y <=> Precorrin 8X. 2 S-Adenosyl-L-methionine + Precorrin 6Y <=> 2 S-Adenosyl-L-homocysteine + Precorrin 8X + CO2 (R05149, EC 2.1.1.132). Catalysed by precorrin-6B C5,15-methyltransferase / cobalt-precorrin-6B C5,C15-methyltransferase: STRMOE7_08355, STRMOE7_19335.
Step 9: Precorrin 8X <=> Hydrogenobyrinate (R05177, EC 5.4.99.61). Catalysed by precorrin-8X/cobalt-precorrin-8 methylmutase: cobH.
Step 10: Hydrogenobyrinate <=> Hydrogenobyrinate a,c diamide. Hydrogenobyrinate + 2 L-Glutamine + 2 ATP + 2 H2O <=> Hydrogenobyrinate a,c diamide + 2 Orthophosphate + 2 L-Glutamate + 2 ADP (R05224, EC 6.3.5.9). Catalysed by cobyrinic acid a,c-diamide synthase: STRMOE7_10215.
Step 11: Hydrogenobyrinate a,c diamide <=> Cob(II)yrinate a,c diamide. Hydrogenobyrinate a,c diamide + Cobalt ion + ATP + H2O <=> Cob(II)yrinate a,c diamide + Orthophosphate + ADP + H+ (R05227, EC 6.6.1.2). Catalysed by cobaltochelatase CobN: STRMOE7_19260.

## Reaction sequence 49 (genes listed for only part of it)
Step 1: Pyruvate <=> (S)-2-Acetolactate. (S)-2-Acetolactate + CO2 <=> 2 Pyruvate (R00226, EC 2.2.1.6). Catalysed by acetolactate synthase I/II/III large subunit: STRMOE7_00485, STRMOE7_14410, STRMOE7_19170, STRMOE7_27060; acetolactate synthase I/III small subunit: STRMOE7_27065.
Step 2: (S)-2-Acetolactate <=> 3-Hydroxy-3-methyl-2-oxobutanoic acid (R05071, EC 1.1.1.86). Catalysed by ketol-acid reductoisomerase: STRMOE7_27070.
Step 3: 3-Hydroxy-3-methyl-2-oxobutanoic acid => (R)-2,3-Dihydroxy-3-methylbutanoate. (R)-2,3-Dihydroxy-3-methylbutanoate + NADP+ <=> 3-Hydroxy-3-methyl-2-oxobutanoic acid + NADPH + H+ (R04440, EC 1.1.1.86). Catalysed by ketol-acid reductoisomerase: STRMOE7_27070.
  Alternative to steps 2-3: (S)-2-Acetolactate => (R)-2,3-Dihydroxy-3-methylbutanoate. (R)-2,3-Dihydroxy-3-methylbutanoate + NADP+ <=> (S)-2-Acetolactate + NADPH + H+ (R04439, EC 1.1.1.86). Catalysed by ketol-acid reductoisomerase: STRMOE7_27070.
Step 4: (R)-2,3-Dihydroxy-3-methylbutanoate <=> 3-Methyl-2-oxobutanoic acid. Reaction R04441. No gene is listed for this step.
Step 5: 3-Methyl-2-oxobutanoic acid <=> L-Valine. L-Valine + 2-Oxoglutarate <=> 3-Methyl-2-oxobutanoic acid + L-Glutamate (R01214, EC 2.6.1.42). Catalysed by branched-chain amino acid aminotransferase: STRMOE7_08285, STRMOE7_27120.
Step 6: New starting compound: 2-Oxobutanoate <=> (S)-2-Aceto-2-hydroxybutanoate. Pyruvate + 2-Oxobutanoate <=> (S)-2-Aceto-2-hydroxybutanoate + CO2 (R08648, EC 2.2.1.6). Catalysed by acetolactate synthase I/II/III large subunit: STRMOE7_00485, STRMOE7_14410, STRMOE7_19170, STRMOE7_27060; acetolactate synthase I/III small subunit: STRMOE7_27065.
Step 7: (S)-2-Aceto-2-hydroxybutanoate <=> (R)-3-Hydroxy-3-methyl-2-oxopentanoate (R05069, EC 1.1.1.86). Catalysed by ketol-acid reductoisomerase: STRMOE7_27070.
Step 8: (R)-3-Hydroxy-3-methyl-2-oxopentanoate => (R)-2,3-Dihydroxy-3-methylpentanoate. (R)-2,3-Dihydroxy-3-methylpentanoate + NADP+ <=> (R)-3-Hydroxy-3-methyl-2-oxopentanoate + NADPH + H+ (R05068, EC 1.1.1.86). Catalysed by ketol-acid reductoisomerase: STRMOE7_27070.
Step 9: (R)-2,3-Dihydroxy-3-methylpentanoate <=> (S)-3-Methyl-2-oxopentanoic acid. Reaction R05070. No gene is listed for this step.
Step 10: (S)-3-Methyl-2-oxopentanoic acid <=> L-Isoleucine. L-Isoleucine + 2-Oxoglutarate <=> (S)-3-Methyl-2-oxopentanoic acid + L-Glutamate (R02199, EC 2.6.1.42). Catalysed by branched-chain amino acid aminotransferase: STRMOE7_08285, STRMOE7_27120.

## Reaction sequence 50 (genes listed for only part of it)
Step 1: Acetyl-CoA + Oxaloacetate <=> Citrate. Citrate + CoA <=> Acetyl-CoA + H2O + Oxaloacetate (R00351, EC 2.3.3.1). Catalysed by citrate synthase: STRMOE7_14335, STRMOE7_23440, STRMOE7_28425, STRMOE7_28430.
Step 2: Citrate <=> Isocitrate. Reaction R01325 then R01900 or R01324. No gene is listed for this step.
Step 3: Isocitrate <=> 2-Oxoglutarate. Isocitrate + NADP+ <=> Oxalosuccinate + NADPH + H+ (R01899, EC 1.1.1.42). Catalysed by isocitrate dehydrogenase: STRMOE7_07670. Then: Oxalosuccinate <=> 2-Oxoglutarate + CO2 (R00268, EC 1.1.1.42). Catalysed by isocitrate dehydrogenase: STRMOE7_07670. Alternatively: Isocitrate + NADP+ <=> 2-Oxoglutarate + CO2 + NADPH + H+ (R00267, EC 1.1.1.42). Catalysed by isocitrate dehydrogenase: STRMOE7_07670.
Step 4: 2-Oxoglutarate + Enzyme N6-(lipoyl)lysine => [Dihydrolipoyllysine-residue succinyltransferase] S-succinyldihydrolipoyllysine. 2-Oxoglutarate + Thiamin diphosphate <=> 3-Carboxy-1-hydroxypropyl-ThPP + CO2 (R00621, EC 1.2.4.2). Catalysed by multifunctional 2-oxoglutarate metabolism enzyme: kgd (STRMOE7_26065). Then: 3-Carboxy-1-hydroxypropyl-ThPP + Enzyme N6-(lipoyl)lysine <=> [Dihydrolipoyllysine-residue succinyltransferase] S-succinyldihydrolipoyllysine + Thiamin diphosphate (R03316, EC 1.2.4.2). Catalysed by multifunctional 2-oxoglutarate metabolism enzyme: kgd. Alternatively: 2-Oxoglutarate + Enzyme N6-(lipoyl)lysine <=> [Dihydrolipoyllysine-residue succinyltransferase] S-succinyldihydrolipoyllysine + CO2 (R01700, EC 1.2.4.2). Catalysed by multifunctional 2-oxoglutarate metabolism enzyme: kgd.
Step 5: [Dihydrolipoyllysine-residue succinyltransferase] S-succinyldihydrolipoyllysine => Succinyl-CoA + Enzyme N6-(dihydrolipoyl)lysine. Succinyl-CoA + Enzyme N6-(dihydrolipoyl)lysine <=> CoA + [Dihydrolipoyllysine-residue succinyltransferase] S-succinyldihydrolipoyllysine (R02570, EC 2.3.1.61). Catalysed by multifunctional 2-oxoglutarate metabolism enzyme: kgd.
Step 6: Enzyme N6-(dihydrolipoyl)lysine <=> Enzyme N6-(lipoyl)lysine. Enzyme N6-(dihydrolipoyl)lysine + NAD+ <=> Enzyme N6-(lipoyl)lysine + NADH + H+ (R07618, EC 1.8.1.4). Catalysed by dihydrolipoyl dehydrogenase: STRMOE7_11690.
  Alternative to steps 4-5: 2-Oxoglutarate <=> Succinyl-CoA. 2 Reduced ferredoxin + Succinyl-CoA + CO2 + 2 H+ <=> 2 Oxidized ferredoxin + 2-Oxoglutarate + CoA (R01197, EC 1.2.7.11, 1.2.7.3). Catalysed by 2-oxoglutarate/2-oxoacid ferredoxin oxidoreductase subunit alpha: STRMOE7_17895; 2-oxoglutarate/2-oxoacid ferredoxin oxidoreductase subunit beta: STRMOE7_17900.
Step 7: Succinyl-CoA <=> Succinate. ATP + Succinate + CoA <=> ADP + Orthophosphate + Succinyl-CoA (R00405, EC 6.2.1.5). Catalysed by succinyl-CoA synthetase alpha subunit: STRMOE7_23735; succinyl-CoA synthetase beta subunit: STRMOE7_23730.
Step 8: Succinate <=> Fumarate. Quinone + Succinate <=> Hydroquinone + Fumarate (R02164, EC 1.3.5.1). Catalysed by succinate dehydrogenase flavoprotein subunit: sdhA (STRMOE7_11030), STRMOE7_24095, STRMOE7_25070; succinate dehydrogenase iron-sulfur subunit: STRMOE7_11035, STRMOE7_24090, STRMOE7_25065; succinate dehydrogenase cytochrome b subunit: STRMOE7_11025, STRMOE7_24105; succinate dehydrogenase membrane anchor subunit: STRMOE7_24100.
Step 9: Fumarate <=> (S)-Malate. (S)-Malate <=> Fumarate + H2O (R01082, EC 4.2.1.2). Catalysed by fumarate hydratase, class I: STRMOE7_24950; fumarate hydratase, class II: aspA (STRMOE7_24915).
Step 10: (S)-Malate <=> Oxaloacetate. Reaction R00342 or R00361. No gene is listed for this step.

## Reaction sequence 51 (genes listed for only part of it)
Step 1: L-Aspartate <=> 4-Phospho-L-aspartate. Reaction R00480 (STRMOE7_21260), as in step 1 of reaction sequence 6.
Step 2: 4-Phospho-L-aspartate <=> L-Aspartate 4-semialdehyde. Reaction R02291 (STRMOE7_13995, STRMOE7_21265), as in step 2 of reaction sequence 6.
Step 3: L-Aspartate 4-semialdehyde <=> L-Homoserine. Reaction R01773 (STRMOE7_26230), as in step 3 of reaction sequence 18. Alternatively: Reaction R01775 (STRMOE7_26230), as in step 3 of reaction sequence 18.
Step 4: L-Homoserine <=> O-Succinyl-L-homoserine. Reaction R01777. No gene is listed for this step.
Step 5: O-Succinyl-L-homoserine <=> L-Cystathionine. O-Succinyl-L-homoserine + L-Cysteine <=> L-Cystathionine + Succinate (R03260, EC 2.5.1.48). Catalysed by cystathionine gamma-synthase: STRMOE7_24555.
Step 6: From the product of step 3: L-Homoserine <=> O-Phospho-L-homoserine. Reaction R01771 (STRMOE7_26240), as in step 4 of reaction sequence 18.
Step 7: O-Phospho-L-homoserine <=> L-Cystathionine. Reaction R13363. No gene is listed for this step.
Step 8: L-Cystathionine <=> L-Homocysteine. L-Cystathionine + H2O <=> L-Homocysteine + Ammonia + Pyruvate (R01286, EC 4.4.1.13). Catalysed by cysteine-S-conjugate beta-lyase: STRMOE7_03090, STRMOE7_04505.
Step 9: L-Homocysteine <=> L-Methionine. 5-Methyltetrahydrofolate + L-Homocysteine <=> Tetrahydrofolate + L-Methionine (R00946, EC 2.1.1.13). Catalysed by 5-methyltetrahydrofolate--homocysteine methyltransferase: STRMOE7_08905. Alternatively: 5-Methyltetrahydropteroyltri-L-glutamate + L-Homocysteine <=> Tetrahydropteroyltri-L-glutamate + L-Methionine (R04405, EC 2.1.1.14). Catalysed by 5-methyltetrahydropteroyltriglutamate--homocysteine methyltransferase: STRMOE7_29025.

## Reaction sequence 52 (genes listed for only part of it)
Step 1: L-Glutamate <=> L-Glutamyl-tRNA(Glu). tRNA(Glu) + L-Glutamate + ATP <=> L-Glutamyl-tRNA(Glu) + Diphosphate + AMP (R05578, EC 6.1.1.17). Catalysed by glutamyl-tRNA synthetase: STRMOE7_27235.
Step 2: L-Glutamyl-tRNA(Glu) <=> (S)-4-Amino-5-oxopentanoate. Reaction R04109 (STRMOE7_18355), as in step 1 of reaction sequence 11.
Step 3: (S)-4-Amino-5-oxopentanoate <=> 5-Aminolevulinate. Reaction R02272 (STRMOE7_01645, STRMOE7_18255), as in step 2 of reaction sequence 11.
Step 4: 5-Aminolevulinate <=> Porphobilinogen. Reaction R00036 (STRMOE7_18340), as in step 3 of reaction sequence 11.
Step 5: Porphobilinogen <=> Hydroxymethylbilane. Reaction R00084 (STRMOE7_01025, STRMOE7_18350), as in step 4 of reaction sequence 11.
Step 6: Hydroxymethylbilane <=> Uroporphyrinogen III. Reaction R03165 (STRMOE7_15350, STRMOE7_18345), as in step 5 of reaction sequence 11.
Step 7: Uroporphyrinogen III <=> Coproporphyrinogen III. Reaction R03197 (STRMOE7_29505), as in step 6 of reaction sequence 11.
Step 8: Coproporphyrinogen III <=> Protoporphyrinogen IX. Reaction R03220 or R06895. No gene is listed for this step.
Step 9: Protoporphyrinogen IX <=> Protoporphyrin. Protoporphyrinogen IX + 3 Oxygen <=> Protoporphyrin + 3 Hydrogen peroxide (R03222, EC 1.3.3.4). Catalysed by protoporphyrinogen/coproporphyrinogen III oxidase: STRMOE7_29530.
Step 10: Protoporphyrin <=> Heme. Protoporphyrin + Fe2+ <=> Heme + 2 H+ (R00310, EC 4.98.1.1). Catalysed by protoporphyrin/coproporphyrin ferrochelatase: STRMOE7_28520.

## Reaction sequence 53 (genes listed for only part of it)
Step 1: L-Lysine <=> 5-Aminopentanamide. L-Lysine + Oxygen <=> 5-Aminopentanamide + CO2 + H2O (R00449, EC 1.13.12.2). Catalysed by lysine 2-monooxygenase: STRMOE7_07825.
Step 2: 5-Aminopentanamide <=> 5-Aminopentanoate. 5-Aminopentanamide + H2O <=> 5-Aminopentanoate + Ammonia (R02273, EC 3.5.1.30). Catalysed by 5-aminopentanamidase: STRMOE7_07830.
Step 3: 5-Aminopentanoate <=> 5-Oxopentanoate. 5-Aminopentanoate + 2-Oxoglutarate <=> 5-Oxopentanoate + L-Glutamate (R02274, EC 2.6.1.48). Catalysed by 4-aminobutyrate aminotransferase / (S)-3-amino-2-methylpropionate transaminase / 5-aminovalerate transaminase: STRMOE7_27715.
Step 4: 5-Oxopentanoate <=> Glutarate. 5-Oxopentanoate + NAD+ + H2O <=> Glutarate + NADH + H+ (R02401, EC 1.2.1.20). Catalysed by succinate-semialdehyde dehydrogenase / glutarate-semialdehyde dehydrogenase: gabD2, STRMOE7_32145.
Step 5: Glutarate + 2-Oxoglutarate <=> (S)-2-Hydroxyglutarate + Succinate. Reaction R12216. No gene is listed for this step.
Step 6: (S)-2-Hydroxyglutarate <=> 2-Oxoglutarate. (S)-2-Hydroxyglutarate + Quinone <=> 2-Oxoglutarate + Hydroquinone (R12217, EC 1.1.5.13). Catalysed by (S)-2-hydroxyglutarate dehydrogenase: STRMOE7_18480.
Step 7: From the product of step 4: Glutarate <=> Glutaryl-CoA. Reaction R13035. No gene is listed for this step.
Step 8: Glutaryl-CoA <=> Crotonoyl-CoA. Glutaryl-CoA + Electron-transferring flavoprotein <=> Crotonoyl-CoA + Reduced electron-transferring flavoprotein + CO2 (R02488, EC 1.3.8.6). Catalysed by glutaryl-CoA dehydrogenase: STRMOE7_09575, STRMOE7_32475.

The pathway described above: Metabolic pathways - Streptomyces sp. MOE7
KEGG pathway stro01100
